One subsystem of SRR9220391.asm1 (Gibbons-Lab/2021_microbiome_course_data), a genome-scale metabolic model of an organism or community that the file does not name: 3 reactions and 3 genes.
The model file names no subsystems; reactions are grouped by the subsystem or pathway that their identifiers have in BiGG, VMH, KEGG or MetaCyc, so a group may be only a fragment of its pathway.

- D-Glucose 6-phosphate => 1D-myo-Inositol 1-phosphate in the cytosol. Myo Inositol 1 phosphate synthase (EC 5.5.1.4), encoded by k141_100_107.
- D-Glucose 6-phosphate <=> 1D-myo-Inositol 3-phosphate in the cytosol. 1D-myo-inositol-3-phosphate lyase (isomerizing) (EC 5.5.1.4), no gene assigned.
- H2O + 1D-myo-Inositol 3-phosphate => Myo-Inositol + Phosphate in the cytosol. 1D-myo-Inositol 3-phosphate phosphohydrolase (EC 3.1.3.25), encoded by k141_100_257 or k141_149_78.

Genes: k141_100_107, k141_100_257, k141_149_78

Subsystem: Inositol phosphate metabolism